Path2Models BMID000000141399: Biosynthesis of siderophore group nonribosomal peptides
Organism: Dechloromonas aromatica (strain RCB)
2 reactions and 3 genes.
The model assigns no subsystems; reactions are grouped by the KEGG pathway of their KEGG reaction, so a group may be only a fragment of its pathway. Arrows are two-way because the pipeline did not curate directions.

reaction | equation | compartment | EC | gene rule | PMID
MNXR3070_i: chorismate hydroxymutase | chorismate(2-) <=> isochorismate(2-) | intracellular | 5.4.4.2, 5.4.99.6 | Daro_2823 or MetaCyc_GI5B_2894_MONOMER | -
MNXR9228_i: isochorismate pyruvate-lyase (salicylate-forming) | pyruvate + salicylate <=> isochorismate(2-) | intracellular | 4.2.99.21 | Daro_4076 | -